One subsystem of 292.416 (emmamglass/ProbioticsAndWomensHealth), a genome-scale metabolic model of Burkholderia cepacia: 24 reactions and 55 genes.
The model file names no subsystems; reactions are grouped by the subsystem or pathway that their identifiers have in BiGG, VMH, KEGG or MetaCyc, so a group may be only a fragment of its pathway.
Gene identifiers with a prefix, such as melm:C7H73_00375, appear to be sequence matches in KEGG and can belong to other species.

reaction | equation | compartment | EC | gene rule | PMID
Alanine--Glyoxylate Aminotransferase | L-Alanine + Glyoxalate <=> Pyruvate + Glycine | cytosol | 2.6.1.44 | melm:C7H73_00375 or bcep:APZ15_25715 or pgp:CUJ91_02895 | -
ALT | 2-Oxoglutarate + L-Alanine <=> Pyruvate + L-Glutamate | cytosol | 2.6.1.2 | lhk:LHK_02491 or bcep:APZ15_14230 | -
L-Alanine:NAD+ oxidoreductase (deaminating) | H2O + NAD + L-Alanine <=> NADH + NH3 + Pyruvate + H+ | cytosol | 1.4.1.1 | bcep:APZ15_21475 or bcep:APZ15_17900 | -
(S)-1-Pyrroline-5-Carboxylate:Nadp+ Oxidoreductase | 1-Pyrroline-5-carboxylate + 2 H2O + NADP <=> NADPH + L-Glutamate + H+ | cytosol | 1.5.1.12 | ami:Amir_3077 or bcep:APZ15_04490 | -
1-Pyrroline-5-Carboxylate Dehydrogenase | 2 H2O + NAD + 1-Pyrroline-5-carboxylate <=> NADH + L-Glutamate + H+ | cytosol | 1.5.1.12 | ami:Amir_3077 or bcep:APZ15_04490 | -
Gaba Transaminase | 2-Oxoglutarate + GABA <=> L-Glutamate + 4-Oxobutanoate | cytosol | 2.6.1.19 | bcep:APZ15_23360 or nda:Ndas_4758 | -
Glucosamine--Fructose-6-Phosphate Aminotransferase (Isomerizing) | L-Glutamine + D-fructose-6-phosphate <=> L-Glutamate + D-Glucosamine phosphate | cytosol | 2.6.1.16 | bcep:APZ15_18600 or bcep:APZ15_10385 or bcep:APZ15_27155 or red:roselon_00100 or bcep:APZ15_01980 or bcep:APZ15_02820 | -
Glutamate-Ammonia Ligase | ATP + NH3 + L-Glutamate => ADP + Phosphate + L-Glutamine + H+ | cytosol | 6.3.1.2 | bcep:APZ15_28450 or bcep:APZ15_02870 or bcep:APZ15_16065 or bcep:APZ15_15990 | -
AS | L-Aspartate + H2O + ATP + L-Glutamine => L-Asparagine + PPi + AMP + L-Glutamate + 2 H+ | cytosol | 6.3.5.4 | bcep:APZ15_28660 or bcep:APZ15_13700 | -
GOGAT | NADP + 2 L-Glutamate <=> NADPH + 2-Oxoglutarate + L-Glutamine + H+ | cytosol | 1.4.1.13 | bcep:APZ15_05605 or cex:CSE_04160 or bcep:APZ15_05610 | -
Glutamate Dehydrogenase 2 | H2O + NADP + L-Glutamate <=> NADPH + NH3 + 2-Oxoglutarate + H+ | cytosol | 1.4.1.3, 1.4.1.4 | bcep:APZ15_05605 or bcep:APZ15_06915 or cex:CSE_04160 or bcep:APZ15_05610 | -
L-Glutamate:NAD+ oxidoreductase (deaminating) | H2O + NAD + L-Glutamate <=> NADH + NH3 + 2-Oxoglutarate + H+ | cytosol | 1.4.1.2, 1.4.1.3, 1.4.1.4 | bcep:APZ15_06915 or bcep:APZ15_29620 or com:CMT41_08700 | -
2-oxoglutarate-glutamate aminotransferase | 2-Oxoglutarate + L-Aspartate <=> L-Glutamate + Oxaloacetate | cytosol | 2.6.1.1 | dpy:BA022_14370 or mema:MMAB1_1916 | -
2-Oxosuccinamate amidohydrolase | 2-Oxosuccinamate + H2O <=> NH3 + Oxaloacetate | cytosol | 3.5.1.-, 3.5.1.3 | hgn:E6W36_08880 | -
2-Oxoglutaramate amidohydrolase | 2-Oxoglutaramate + H2O <=> NH3 + 2-Oxoglutarate | cytosol | 3.5.1.-, 3.5.1.111, 3.5.1.3 | hgn:E6W36_08880 | -
GLUN | H2O + L-Glutamine => NH3 + L-Glutamate | cytosol | 3.5.1.2, 3.5.1.38, 6.3.5.4 | haxi:HAALTHF_04080n or hht:F506_08165 or bcep:APZ15_10165 or bcep:APZ15_28240 or bcep:APZ15_10155 | -
ASNN | H2O + L-Asparagine => NH3 + L-Aspartate | cytosol | 3.5.1.1, 3.5.1.38 | glj:GKIL_4017 or hht:F506_08165 or bcep:APZ15_14360 or slau:SLA_1544 or oan:Oant_0630 | -
Aspartate Racemase | L-Aspartate <=> D-Aspartate | cytosol | 5.1.1.13 | bcep:APZ15_34955 or bcep:APZ15_15960 | -
ARGSS | ATP + L-Aspartate + Citrulline => PPi + AMP + 2 H+ + L-Argininosuccinate | cytosol | 6.3.4.5 | bcep:APZ15_20675 | -
2-(Nomega-L-arginino)succinate arginine-lyase (fumarate-forming) | L-Argininosuccinate <=> L-Arginine + Fumarate | cytosol | 4.3.2.1 | cbol:CGC65_22565 or sxi:SXIM_52650 or mlo:mll9226 or bcep:APZ15_17440 | -
L-Aspartate ammonia-lyase | L-Aspartate <=> NH3 + Fumarate | cytosol | 3.5.1.38, 4.3.1.1 | bcep:APZ15_18775 | -
L-ASPARTATE-OXIDASE-RXN | H2O + O2 + L-Aspartate => NH3 + H2O2 + Oxaloacetate | cytosol | 1.4.3.16, 1.4.3.2 | bcep:APZ15_00435 | -
Succinate-Semialdehyde Dehydrogenase (Nad(P)+) | 4-Oxobutanoate + H2O + NADP <=> NADPH + Succinate + 2 H+ | cytosol | 1.2.1.16, 1.2.1.79 | bcep:APZ15_26550 or bpyr:ABD05_22870 or bcep:APZ15_31715 or bcep:APZ15_23365 or bcep:APZ15_34805 | -
Succinate-semialdehyde dehydrogenase | H2O + NAD + 4-Oxobutanoate <=> NADH + Succinate + 2 H+ | cytosol | 1.2.1.16, 1.2.1.24 | bcep:APZ15_26550 or bpyr:ABD05_22870 or bcep:APZ15_31715 or bcep:APZ15_23365 or bcep:APZ15_34805 | -

Subsystem: Alanine, aspartate and glutamate metabolism